AGORA2 Campylobacter coli 1148: Aminosugar metabolism
Organism: Campylobacter coli 1148
10 reactions and 14 genes.

- N-acetyl-D-mannosamine 6-phosphate(2-) + H2O + Phosphoenolpyruvate => N-Acetylneuraminate 9-phosphate + phosphate in the cytosol. N-Acetylneuraminate 9-Phosphate Pyruvate-Lyase (Pyruvate-Phosphorylating) (EC 2.5.1.57), encoded by metK [WP_002777165.1]. MetaNetX MNXR95288.
- UDP-glucosamine <=> UDP-galactosamine in the cytosol. UDPglucosamine 4-epimerase, encoded by WP_002777216.1 or CCO25_RS08575 or WP_002808662.1 or CCO25_RS03910.
- D-Fructose 6-phosphate + L-glutamine => D-Glucosamine 6-phosphate + L-glutamate in the cytosol. Glutamine-Fructose-6-Phosphate Transaminase (EC 2.6.1.16), encoded by 887292.3.198.peg. MetaNetX MNXR100107.
- N-Acetyl-D-glucosamine 1-phosphate + H+ + UTP => Diphosphate + UDP-N-acetyl-alpha-D-glucosamine(2-) in the cytosol. UDP-N-Acetylglucosamine Diphosphorylase (EC 2.7.7.23), encoded by 887292.3.1589_5_4.peg. MetaNetX MNXR105033.
- UDP-N-acetyl-alpha-D-glucosamine(2-) <=> UDP-N-acetyl-D-mannosamine in the cytosol. UDP-N-acetylglucosamine 2-epimerase (EC 5.1.3.14), encoded by WP_032583843.1 or CCO25_RS03890. MetaNetX MNXR55976.
- H2O + UDP-N-acetyl-alpha-D-glucosamine(2-) <=> N-acetyl-D-mannosamine + H+ + UDP in the cytosol. UDP-N-acetyl-D-glucosamine 2-epimerase (Hydrolysis) (EC 3.2.1.183, 5.1.3.14, 5.1.3.7), encoded by CCO25_RS03890 or WP_032583843.1. KEGG R00414; MetaNetX MNXR105025.
- N-acetyl-D-mannosamine + H2O + Phosphoenolpyruvate => N-acetylneuraminate + phosphate in the cytosol. N-acetylneuraminate synthase (EC 2.5.1.56, 4.1.3.19), encoded by WP_002799265.1 or metK [WP_002777165.1]. MetaNetX MNXR26433.
- UDP-N-acetyl-alpha-D-glucosamine(2-) <=> UDP-N-acetyl-D-galactosamine(2-) in the cytosol. UDP-N-Acetylglucosamine 4-Epimerase (EC 5.1.3.7), encoded by WP_002808662.1 or WP_002777216.1 or CCO25_RS08575 or CCO25_RS03910. MetaNetX MNXR55978.
- (R)-3-Hydroxytetradecanoyl-[acyl-carrier protein] + UDP-N-acetyl-alpha-D-glucosamine(2-) <=> acyl carrier protein + UDP-3-O-(3-hydroxytetradecanoyl)-N-acetylglucosamine in the cytosol. UDP-N-acetylglucosamine acyltransferase (EC 2.3.1.129), encoded by CCO25_RS02685 or lpxA [WP_002778038.1]. MetaNetX MNXR38095.
- Phosphoenolpyruvate + UDP-N-acetyl-alpha-D-glucosamine(2-) <=> phosphate + UDP-N-acetyl-3-O-(1-carboxyvinyl)-D-glucosamine in the cytosol. UDP-N-acetylglucosamine 1-carboxyvinyltransferase (EC 2.5.1.7), encoded by CCO25_RS05190 or murA [WP_002776956.1]. MetaNetX MNXR55980.